One subsystem of Methylococcus capsulatus str. Bath SEED model (ModelSEED/ProjectNotebooks), a genome-scale metabolic model of Methylococcus capsulatus str. Bath: 12 reactions and 9 genes.

1. 3-Isopropylmalate:NAD+ oxidoreductase, EC 1.1.1.85
   NAD + 3-Isopropylmalate ⇌ NADH + H+ + 2-isopropyl-3-oxosuccinate  (cytosol)
   Genes: peg.29

2. (R)-2,3-Dihydroxy-3-methylpentanoate:NADP+ oxidoreductase, EC 1.1.1.86
   NADP + 2,3-Dihydroxy-3-methylvalerate ⇌ NADPH + H+ + (R)-3-Hydroxy-3-methyl-2-oxopentanoate  (cytosol)
   Genes: peg.2215

3. (S)-2-Aceto-2-hydroxybutanoate:NADP+ oxidoreductase (isomerizing), EC 1.1.1.86
   2-Aceto-2-hydroxybutanoate ⇌ (R)-3-Hydroxy-3-methyl-2-oxopentanoate  (cytosol)
   Genes: peg.2215

4. 2-Acetolactate methylmutase, EC 5.4.99.3
   ALCTT ⇌ 2-Oxo-3-hydroxyisovalerate  (cytosol)
   Genes: peg.2215

5. (R)-2,3-Dihydroxy-3-methylbutanoate:NADP+ oxidoreductase, EC 1.1.1.86
   NADP + 2,3-Dihydroxy-isovalerate ⇌ NADPH + H+ + 2-Oxo-3-hydroxyisovalerate  (cytosol)
   Genes: peg.2215

6. L-threonine ammonia-lyase, EC 4.3.1.19
   L-Threonine → NH3 + 2-Oxobutyrate  (cytosol)
   Genes: peg.724

7. (S)-2-Aceto-2-hydroxybutanoate pyruvate-lyase (carboxylating), EC 2.2.1.6
   2-Oxobutyrate + 2-Hydroxyethyl-ThPP ⇌ TPP + 2-Aceto-2-hydroxybutanoate  (cytosol)
   Genes: peg.2213 and peg.2214

8. 3-Isopropylmalate hydro-lyase, EC 4.2.1.33
   3-Isopropylmalate ⇌ H2O + 2-Isopropylmaleate  (cytosol)
   Genes: peg.30 and peg.31

9. 2-Isopropylmalate hydro-lyase, EC 4.2.1.33
   2-Isopropylmalate ⇌ H2O + 2-Isopropylmaleate  (cytosol)
   Genes: peg.30 and peg.31

10. 2,3-Dihydroxy-3-methylbutanoate hydro-lyase, EC 4.2.1.9
   2,3-Dihydroxy-isovalerate → H2O + 3-Methyl-2-oxobutanoate  (cytosol)
   Genes: peg.47

11. 3-Carboxy-3-hydroxy-4-methylpentanoate 3-methyl-2-oxobutanoate-lyase, EC 2.3.3.13
   H2O + Acetyl-CoA + 3-Methyl-2-oxobutanoate → CoA + H+ + 2-Isopropylmalate  (cytosol)
   Genes: peg.2217

12. (R)-2,3-Dihydroxy-3-methylpentanoate hydro-lyase, EC 4.2.1.9
   2,3-Dihydroxy-3-methylvalerate → H2O + 3MOP  (cytosol)
   Genes: peg.47

Subsystem: Branched-Chain Amino Acid Biosynthesis